Reactions with no subsystem in Escherichia coli PA48
Subsystem of AGORA2 Escherichia coli PA48, a genome-scale metabolic model of Escherichia coli PA48, version 2.01. It holds 36 reactions and 14 genes.

1. ATP synthase (four protons for one ATP), periplasmatic
   ADP [cytosol] + 4 H+ [periplasm] + phosphate [cytosol] -> ATP [cytosol] + H2O [cytosol] + 3 H+ [cytosol]

2. cytochrome oxidase bd (ubiquinol-8: 2 protons), periplasmatic
   2 H+ [cytosol] + 0.5 O2 [cytosol] + Ubiquinol-8 [cytosol] -> H2O [cytosol] + 2 H+ [periplasm] + Ubiquinone-8 [cytosol]

3. formate dehydrogenase (quinone-8: 2 protons), periplasmatic
   Formate [cytosol] + 3 H+ [cytosol] + Ubiquinone-8 [cytosol] -> CO2 [cytosol] + 2 H+ [periplasm] + Ubiquinol-8 [cytosol]

4. FMNH2-dependent monooxygenase, EC 1.14.14.5
   Reduced FMN + Isethionic acid + O2 -> FMN + glycolaldehyde + H2O + H+ + Sulfite  (cytosol)
   Genes: BC52_RS19525

5. FMNH2-dependent monooxygenase (methanesulfonate), EC 1.14.14.34, 1.14.14.5, 1.14.14.
   Reduced FMN + methanesulfonate + O2 -> formaldehyde + FMN + H2O + H+ + Sulfite  (cytosol)
   Genes: BC52_RS19525

6. FMNH2-dependent monooxygenase (ethanesulfonate)
   ethanesulfonate + Reduced FMN + O2 -> Acetaldehyde + FMN + H2O + H+ + Sulfite  (cytosol)
   Genes: BC52_RS19525

7. FMNH2-dependent monooxygenase (butanesulfonate), EC 1.14.14.5
   butanesulfonate + Reduced FMN + O2 -> Butanal + FMN + H2O + H+ + Sulfite  (cytosol)
   Genes: BC52_RS19525

8. FMN-dependent monooxygenase (hexanesulfonate)
   Reduced FMN + hexanesulfonate + O2 -> FMN + H2O + H+ + hexanal + Sulfite  (cytosol)
   Genes: BC52_RS19525

9. FMNH2-dependent monooxygenase (sulfoacetate)
   Reduced FMN + O2 + sulfoacetate -> FMN + glyoxylate + H2O + H+ + Sulfite  (cytosol)
   Genes: BC52_RS19525

10. frdo, EC 1.18.1.2
   Reduced ferredoxin + NADP+ -> Oxidized ferredoxin + H+ + NADPH  (cytosol)
   Genes: BC52_RS03820

11. hydrogen:ferredoxin oxidoreductase, EC 1.12.7.2
   Reduced ferredoxin -> Oxidized ferredoxin + Hydrogen  (cytosol)

12. hydrogenase (ubiquinone-8: 2 protons), periplasmatic
   Hydrogen [cytosol] + 2 H+ [cytosol] + Ubiquinone-8 [cytosol] -> 2 H+ [periplasm] + Ubiquinol-8 [cytosol]

13. Hydrogenase (menaquinone8: 2 protons), periplasmatic
   Hydrogen [cytosol] + 2 H+ [cytosol] + Menaquinone 8 [cytosol] -> 2 H+ [periplasm] + Menaquinol 8 [cytosol]

14. Cytochrome oxidase, proton pump (Menaquinol), periplasmatic
   4 H+ [cytosol] + Menaquinol 8 [cytosol] + 0.5 O2 [cytosol] -> H2O [cytosol] + 4 H+ [periplasm] + Menaquinone 8 [cytosol]

15. NADH dehydrogenase (menaquinone-8 & 0 protons), EC 1.6.5.3
   H+ + Menaquinone 8 + NADH -> Menaquinol 8 + NAD+  (cytosol)
   Genes: BC52_RS17995

16. cytochrome oxidase bd (menaquinol-8: 2 protons), periplasmatic
   2 H+ [cytosol] + Menaquinol 8 [cytosol] + 0.5 O2 [cytosol] -> H2O [cytosol] + 2 H+ [periplasm] + Menaquinone 8 [cytosol]

17. bio1
   0.0079397 10-Formyltetrahydrofolate + 0.0079397 2-Demethylmenaquinone 8 + 0.0079397 5-Methyltetrahydrofolate + 0.0079397 acyl carrier protein + 0.0018061 Peptidoglycan polymer (n subunits) + 0.0079397 Adenosylcobalamin + 0.26756 L-alanine + 0.0079397 S-Adenosyl-L-methionine + 0.1934 L-arginine + 0.14833 L-asparagine + 0.14833 L-aspartate + 41.2914 ATP + 0.0079397 calcium(2+) + 0.0079397 Chloride + 0.0085871 cardiolipin (tetraoctadecanoyl, n-C18:0) + 0.0085871 cardiolipin (14-methyl-hexadecanoyl, anteiso-C17) + 0.0085871 cardiolipin (15-methyl-hexadecanoyl, iso-C17) + 0.0079397 CoA + 0.0079397 Co2+ + 0.025039 core oligosaccharide lipid A + 0.026124 CTP + 0.0079397 Cu2+ + 0.056954 L-cysteine + 0.013383 dATP + 0.01349 dCTP + 0.01349 dGTP + DNA replication + 0.013383 dTTP + 0.0079397 FAD + 0.0079397 Fe2+ + 0.0079397 Fe3+ + 0.261 L-glutamine + 0.261 L-glutamate + 0.40933 Glycine + 0.0079397 Reduced glutathione + 0.042403 GTP + 41.257 H+ + 0.081948 L-histidine + 0.27043 L-isoleucine + 0.0079397 potassium + 0.02504 KDO(2)-lipid IV(A) with laurate + 0.34746 L-leucine + 0.3237 L-lysine + 0.1135 L-methionine + 0.0079397 magnesium + 0.0079397 Mn2+ + 0.0079397 Menaquinone 8 + 0.0079397 NAD+ + 0.0079397 NADP+ + 0.0085871 phosphatidylethanolamine (dioctadecanoyl, n-C18:0) + 0.0085871 Phosphatidylethanolamine (14-methyl-hexadecanoyl, anteiso-C17) + 0.0085871 Phosphatidylethanolamine (15-methyl-hexadecanoyl, iso-C17) + 0.0085871 Phosphatidylglycerol (dioctadecanoyl, n-C18:0) + 0.0085871 Phosphatidylglycerol (14-methyl-hexadecanoyl, anteiso-C17) + 0.0085871 Phosphatidylglycerol (15-methyl-hexadecanoyl, iso-C17) + 0.17619 L-phenylalanine + 0.0079397 Protoheme + 0.16103 L-proline + Protein biosynthesis + 0.0079397 Putrescine + 0.0079397 Pyridoxal 5-phosphate + 0.0079397 Ubiquinone-8 + 0.0079397 Riboflavin + RNA transcription + 0.21675 L-serine + 0.0079397 Siroheme + 0.0079397 sulfate + 0.0079397 Spermidine + 0.0079397 5,6,7,8-Tetrahydrofolate + 0.0079397 Thiamine diphosphate + 0.18684 L-threonine + 0.054496 L-tryptophan + 0.11104 L-tyrosine + 0.0018061 Undecaprenyl diphosphate + 0.028225 UTP + 0.30772 L-valine + 0.0079397 Zinc -> 0.0072242 Peptidoglycan polymer (n-1 subunits) + 41.257 ADP + 0.0079397 apoprotein + Produced biomass + 0.0079397 Cobinamide + 0.0079397 5,6-Dimethylbenzimidazole + 45.354 H2O + 41.2491 phosphate + 0.18489 Diphosphate  (cytosol)

18. Dimethyl sulfoxide reductase (Menaquinol 8), EC 1.8.5.3
   Dimethyl sulfoxide + Menaquinol 8 -> Dimethyl sulfide + H2O + Menaquinone 8  (cytosol)
   Genes: (BC52_RS19710 or BC52_RS10275) and (BC52_RS19715 or BC52_RS10270) and (BC52_RS10280 or BC52_RS19705)

19. Dimethyl sulfoxide reductase (Menaquinol), periplasmatic
   Dimethyl sulfoxide [periplasm] + Menaquinol 8 [cytosol] -> Dimethyl sulfide [periplasm] + H2O [periplasm] + Menaquinone 8 [cytosol]

20. Ammonia-forming cytochrome c nitrite reductase, periplasmic (Menaquinol), periplasmatic
   2 H+ [periplasm] + 3 Menaquinol 8 [cytosol] + Nitrite [periplasm] -> 2 H2O [periplasm] + 3 Menaquinone 8 [cytosol] + Ammonium [periplasm]

21. Nitrate reductase (Menaquinol-8), periplasmatic
   2 H+ [cytosol] + Menaquinol 8 [cytosol] + Nitrate [cytosol] -> H2O [cytosol] + 2 H+ [periplasm] + Menaquinone 8 [cytosol] + Nitrite [cytosol]

22. Cytochrome c nitrite reductase, EC 1.7.2.2
   6 Ferricytochrome c + 2 H2O + Ammonium <-> 6 Ferrocytochrome C + 8 H+ + Nitrite  (cytosol)
   Genes: BC52_RS02955

23. Respiratory nitrate reductase, periplasmic (Menaquinol), periplasmatic
   Menaquinol 8 [cytosol] + Nitrate [periplasm] -> H2O [periplasm] + Menaquinone 8 [cytosol] + Nitrite [periplasm]

24. Ammonia-forming cytochrome c nitrite reductase, periplasmic (Ubiquinol), periplasmatic
   2 H+ [periplasm] + Nitrite [periplasm] + 3 Ubiquinol-8 [cytosol] -> 2 H2O [periplasm] + Ammonium [periplasm] + 3 Ubiquinone-8 [cytosol]

25. Trimethylamine N-oxide reductase (menaquinol 8), EC 1.6.6.9
   H+ + Menaquinol 8 + Trimethylamine N-oxide -> H2O + Menaquinone 8 + trimethylamine  (cytosol)
   Genes: (BC52_RS10280 or BC52_RS19705) and (BC52_RS19715 or BC52_RS10270) and (BC52_RS10275 or BC52_RS19710)

26. Trimethylamine N-oxide reductase menaquinol 8 (extracellular) irreversible, periplasmatic
   H+ [periplasm] + Menaquinol 8 [cytosol] + Trimethylamine N-oxide [periplasm] -> H2O [periplasm] + Menaquinone 8 [cytosol] + trimethylamine [periplasm]

27. Trimethylamine N-oxide reductase demethylmenaquinol 8 (extracellular), periplasmatic
   2-Demethylmenaquinol 8 [cytosol] + H+ [periplasm] + Trimethylamine N-oxide [periplasm] <-> 2-Demethylmenaquinone 8 [cytosol] + H2O [periplasm] + trimethylamine [periplasm]

28. Hydrogenase (Demethylmenaquinone-8: 2 protons), EC 1.12.99.6
   2-Demethylmenaquinone 8 + Hydrogen -> 2-Demethylmenaquinol 8  (cytosol)
   Genes: (BC52_RS19175 or BC52_RS08000) and (BC52_RS19170 or BC52_RS08015)

29. Dimethyl sulfoxide reductase (Demethylmenaquinol 8), EC 1.8.5.3
   2-Demethylmenaquinol 8 + Dimethyl sulfoxide -> 2-Demethylmenaquinone 8 + Dimethyl sulfide + H2O  (cytosol)
   Genes: (BC52_RS19710 or BC52_RS10275) and (BC52_RS10270 or BC52_RS19715) and (BC52_RS10280 or BC52_RS19705)

30. NADH dehydrogenase (demethylmenaquinone-8 & 0 protons), EC 1.6.5.3
   2-Demethylmenaquinone 8 + H+ + NADH -> 2-Demethylmenaquinol 8 + NAD+  (cytosol)
   Genes: BC52_RS17995

31. Dimethyl sulfoxide reductase (2-demethylmenaquinone), periplasmatic
   2-Demethylmenaquinol 8 [cytosol] + Dimethyl sulfoxide [periplasm] -> 2-Demethylmenaquinone 8 [cytosol] + Dimethyl sulfide [periplasm] + H2O [periplasm]

32. Trimethylamine N-oxide reductase (demethylmenaquinol 8), EC 1.6.6.9
   2-Demethylmenaquinol 8 + H+ + Trimethylamine N-oxide -> 2-Demethylmenaquinone 8 + H2O + trimethylamine  (cytosol)
   Genes: (BC52_RS10275 or BC52_RS19710) and (BC52_RS10280 or BC52_RS19705) and (BC52_RS19715 or BC52_RS10270)

33. NADH dehydrogenase (ubiquinone-8 ), EC 1.6.5.3
   H+ + NADH + Ubiquinone-8 -> NAD+ + Ubiquinol-8  (cytosol)
   Genes: BC52_RS17995

34. NADH dehydrogenase (ubiquinone-8 & 3.5 protons), periplasmatic
   4.5 H+ [cytosol] + NADH [cytosol] + Ubiquinone-8 [cytosol] -> 3.5 H+ [periplasm] + NAD+ [cytosol] + Ubiquinol-8 [cytosol]

35. Nitrate reductase (Ubiquinol-8), periplasmatic
   2 H+ [cytosol] + Nitrate [cytosol] + Ubiquinol-8 [cytosol] -> H2O [cytosol] + 2 H+ [periplasm] + Nitrite [cytosol] + Ubiquinone-8 [cytosol]

36. Respiratory nitrate reductase, periplasmic (Ubiquinol), periplasmatic
   Nitrate [periplasm] + Ubiquinol-8 [cytosol] -> H2O [periplasm] + Nitrite [periplasm] + Ubiquinone-8 [cytosol]